# Cardiolipin Biosynthesis CL(i-13:0/i-15:0/a-21:0/i-19:0)[rac] (SMP0434297)

Organism: Homo sapiens
Category: Metabolite Pathway / Metabolic

## Description
Cardiolipin (CL) is an important component of the inner mitochondrial membrane where it constitutes about 20% of the total lipid composition. It is essential for the optimal function of numerous enzymes that are involved in mitochondrial energy metabolism (Wikipedia). Cardiolipin biosynthesis occurs mainly in the mitochondria, but there also exists an alternative synthesis route for CDP-diacylglycerol that takes place in the endoplasmic reticulum. This second route may supplement this pathway. All membrane-localized enzymes are coloured dark green in the image. First, dihydroxyacetone phosphate (or glycerone phosphate) from glycolysis is used by the cytosolic enzyme glycerol-3-phosphate dehydrogenase [NAD(+)] to synthesize sn-glycerol 3-phosphate. Second, the mitochondrial outer membrane enzyme glycerol-3-phosphate acyltransferase esterifies an acyl-group to the sn-1 position of sn-glycerol 3-phosphate to form 1-acyl-sn-glycerol 3-phosphate (lysophosphatidic acid or LPA). Third, the enzyme 1-acyl-sn-glycerol-3-phosphate acyltransferase converts LPA into phosphatidic acid (PA or 1,2-diacyl-sn-glycerol 3-phosphate) by esterifying an acyl-group to the sn-2 position of the glycerol backbone. PA is then transferred to the inner mitochondrial membrane to continue cardiolipin synthesis. Fourth, magnesium-dependent phosphatidate cytidylyltransferase catalyzes the conversion of PA into CDP-diacylglycerol. Fifth, CDP-diacylglycerol--glycerol-3-phosphate 3-phosphatidyltransferase synthesizes phosphatidylglycerophosphate (PGP). Sixth, phosphatidylglycerophosphatase and protein-tyrosine phosphatase dephosphorylates PGP to form phosphatidylglycerol (PG). Last, cardiolipin synthase catalyzes the synthesis of cardiolipin by transferring a phosphatidyl group from a second CDP-diacylglycerol to PG. It requires a divalent metal cation cofactor.

## Proteins
Glycerol-3-phosphate dehydrogenase [NAD(+)], cytoplasmic (GPD1, P21695); 1-Acyl-sn-glycerol-3-phosphate acyltransferase epsilon (AGPAT5, Q9NUQ2); Phosphatidate cytidylyltransferase 2 (CDS2, O95674); CDP-diacylglycerol--glycerol-3-phosphate 3-phosphatidyltransferase, mitochondrial (PGS1, Q32NB8); Phosphatidylglycerophosphatase and protein-tyrosine phosphatase 1 (PTPMT1, Q8WUK0); Cardiolipin synthase (CRLS1, Q9UJA2); Glycerol-3-phosphate acyltransferase

## Genes in the diagram
GPAM

## Metabolites
CDP-DG(a-21:0/i-19:0); CDP-DG(i-13:0/i-15:0); Coenzyme A; Cytidine monophosphate; Cytidine triphosphate; Dihydroxyacetone phosphate; Glycerol 3-phosphate; Hydrogen Ion; Isopentadecanoyl-CoA; Isotridecanoyl-CoA; LysoPA(i-13:0/0:0); NAD; NADH; PA(i-13:0/i-15:0); PG(16:0/16:0); PGP(i-13:0/i-15:0); Phosphate; Pyrophosphate; Water

## Reactions among these elements
1. Dihydroxyacetone phosphate + NADH => Glycerol 3-phosphate + NAD; catalysed by Glycerol-3-phosphate dehydrogenase [NAD(+)], cytoplasmic (GPD1)
2. Isotridecanoyl-CoA + Glycerol 3-phosphate => Coenzyme A + LysoPA(i-13:0/0:0); catalysed by Glycerol-3-phosphate acyltransferase (GPAM)
3. LysoPA(i-13:0/0:0) + Isopentadecanoyl-CoA => PA(i-13:0/i-15:0) + Coenzyme A; catalysed by 1-Acyl-sn-glycerol-3-phosphate acyltransferase epsilon (AGPAT5)
4. Cytidine triphosphate + PA(i-13:0/i-15:0) => Pyrophosphate + CDP-DG(i-13:0/i-15:0); catalysed by Phosphatidate cytidylyltransferase 2 (CDS2)
5. CDP-DG(i-13:0/i-15:0) + Glycerol 3-phosphate => PGP(i-13:0/i-15:0) + Cytidine monophosphate; catalysed by CDP-diacylglycerol--glycerol-3-phosphate 3-phosphatidyltransferase, mitochondrial (PGS1)

## References
PMID 16678169, PMID 21173190, PMID 22409430, PMID 18238778, PMID 16460752, PMID 24549054, PMID 7772607, PMID 14702039, PMID 17974005